One subsystem of Bacteroides_thetaiotaomicron_VPI_5482&Escherichia_coli_str_K_12_substr_MG1655 (Aruldoss-Immanuel/Community_model), a genome-scale metabolic model of Bacteroides thetaiotaomicron: 9 reactions and 12 genes.

1. Oxaloacetate Decarboxylase
   proton + Oxaloacetate → carbon dioxide + pyruvate  (c org1)
   Genes: (6666666.58896.peg.1808_org1 or 6666666.58896.peg.1801_org1 or 6666666.58896.peg.4705_org1) or (6666666.58896.peg.1809_org1 or 6666666.58896.peg.1273_org1) or 6666666.58896.peg.1810_org1

2. ATP:(R)-Glycerate 3-Phosphotransferase Ec:2.7.1.31
   ATP + D-glycerate → 3-Phospho-D-glycerate + ADP + proton  (c org1)
   Genes: 6666666.58896.peg.1531_org1

3. Isocitrate:NADP+ Oxidoreductase (Decarboxylating) Ec:1.1.1.42
   Isocitrate + Nicotinamide adenine dinucleotide phosphate ⇌ oxalatosuccinate(3-) + proton + Nicotinamide adenine dinucleotide phosphate - reduced  (c org1)
   Genes: 6666666.58896.peg.2227_org1

4. Oxalosuccinate:NADP+ Oxidoreductase (Decarboxylating) Ec:1.1.1.42
   oxalatosuccinate(3-) + proton → 2-Oxoglutarate + carbon dioxide  (c org1)
   Genes: 6666666.58896.peg.2227_org1

5. Propanoate:CoA ligase (AMP-forming) irreversible
   ATP + proton + propionate → Propinol adenylate + Diphosphate  (c org2)
   Genes: 511145.12.peg.4192_org2

6. Propinol Adenylate:Coa Ligase (AMP-Forming) Ec:6.2.1.17 Ec:6.2.1.1
   Propinol adenylate + Coenzyme A ⇌ AMP + proton + Propanoyl-CoA  (c org2)
   Genes: 511145.12.peg.4192_org2

7. ATP:(R)-Glycerate 3-Phosphotransferase Ec:2.7.1.31
   ATP + D-glycerate → 3-Phospho-D-glycerate + ADP + proton  (c org2)
   Genes: 511145.12.peg.534_org2

8. Isocitrate:NADP+ Oxidoreductase (Decarboxylating) Ec:1.1.1.42
   Isocitrate + Nicotinamide adenine dinucleotide phosphate ⇌ oxalatosuccinate(3-) + proton + Nicotinamide adenine dinucleotide phosphate - reduced  (c org2)
   Genes: 511145.12.peg.1183_org2 or 511145.12.peg.1201_org2

9. Oxalosuccinate:NADP+ Oxidoreductase (Decarboxylating) Ec:1.1.1.42
   oxalatosuccinate(3-) + proton → 2-Oxoglutarate + carbon dioxide  (c org2)
   Genes: 511145.12.peg.1183_org2 or 511145.12.peg.1201_org2

Subsystem: Unassigned